reference_database_500 (csiro/PLUM): Cell Envelope Biosynthesis
Organism: Pseudomonas aeruginosa PAO1
7 reactions and 7 genes.
The model file names no subsystems; reactions are grouped by the subsystem or pathway that their identifiers have in BiGG, VMH, KEGG or MetaCyc, so a group may be only a fragment of its pathway.

reaction | equation | compartment | EC | gene rule | PMID
ETHAAL: ethanolamine ammonia-lyase | Ethanolamine => Acetaldehyde + Ammonium | cytosol | 4.3.1.7 | eutB and PA4025 | -
UAG2E: UDP-N-acetylglucosamine 2-epimerase | UDP-N-acetyl-D-glucosamine <=> UDP-N-acetyl-D-mannosamine | cytosol | 5.1.3.14 | wbpI | -
UAGPT3: UDP-N-acetylglucosamine-N-acetylmuramyl-(pentapeptide)pyrophosphoryl-undecaprenol N-acetylglucosamine transferase | Undecaprenyl-diphospho-N-acetylmuramoyl-L-alanyl-D-glutamyl-meso-2,6-diaminopimeloyl-D-alanyl-D-alanine + UDP-N-acetyl-D-glucosamine => UDP + H+ + Undecaprenyl-diphospho-N-acetylmuramoyl-(N-acetylglucosamine)-L-alanyl-D-glutamyl-meso-2,6-diaminopimeloyl-D-alanyl-D-alanine | cytosol | 2.4.1.227 | murG | -
UDPGD: UDPglucose 6-dehydrogenase | H2O + 2 NAD+ + UDPglucose <=> UDP-D-glucuronate + 3 H+ + 2 NADH | cytosol | 1.1.1.22 | PA3559 or PA2022 or algD | -
EAR181y: Enoyl-[acyl-carrier-protein] reductase (NADPH) (n-C18:1) | Trans-3-cis-11-vacceoyl-[acyl-carrier protein] + H+ + NADPH => Cis-octadec-11-enoyl-[acyl-carrier protein] (n-C18:1) + NADP+ | cytosol | 1.3.1.10 | - | -
GDMANE: GDP-4-dehydro-6-deoxy-D-mannose epimerase | GDP-4-dehydro-6-deoxy-D-mannose => GDP-4-oxo-L-fucose | cytosol | 5 | - | -
FACOAL180t2pp: Fatty-acid-CoA ligase (octadecanoate transport via vectoral Co-A coupling) | Octadecanoate (n-C18:0) [compartment p] + ATP [cytosol] + CoA [cytosol] + H+ [compartment p] => Stearoyl-CoA (n-C18:0CoA) [cytosol] + AMP [cytosol] + H+ [cytosol] + Diphosphate [cytosol] | several | - | - | -